Nitrogen metabolism in Escherichia coli EC1864
Subsystem of AGORA2 Escherichia coli EC1864, a genome-scale metabolic model of Escherichia coli EC1864, version 2.01. It holds 7 reactions and 6 genes.

1. carbamate hydro-lyase (CBMTHL), EC 4.2.1.104
   Cyanate + H2O -> Carbamate  (cytosol)
   Genes: ECEC1864_RS22420 or WP_000616247.1

2. carbamate hydro-lyase (CBMTHL2), EC 4.2.1.104
   Carbamate + 2 H+ <-> CO2 + Ammonium  (cytosol)
   Genes: WP_000616247.1 or ECEC1864_RS22420

3. Cyanate C-N-lyase (CYNTCNL)
   Cyanate + H+ + Bicarbonate <-> Carbamate + CO2  (cytosol)
   Genes: ECEC1864_RS22420 or WP_000616247.1

4. NADH:hydroxylamine oxidoreductase (HAMNOR)
   H2O + NAD+ + Ammonium <-> 2 H+ + Hydroxylamine + NADH  (cytosol)
   Genes: ECEC1864_RS19660 or WP_000458817.1

5. nitric oxide dioxygenase (NODOx), EC 1.14.12.17
   NADH + 2 Nitric oxide + 2 O2 -> H+ + NAD+ + 2 Nitrate  (cytosol)
   Genes: 1005549.3.3449_88.peg

6. nitric oxide dioxygenase (NODOy), EC 1.14.12.17
   NADPH + 2 Nitric oxide + 2 O2 -> H+ + NADP+ + 2 Nitrate  (cytosol)
   Genes: 1005549.3.3449_88.peg

7. Ureidoglycolate hydrolase (UGLYCH), EC 3.5.3.19
   H2O + 2 H+ + (-)-Ureidoglycolate -> CO2 + glyoxylate + 2 Ammonium  (cytosol)
   Genes: ECEC1864_RS21570

Genes: ECEC1864_RS22420, WP_000616247.1, ECEC1864_RS19660, WP_000458817.1, 1005549.3.3449_88.peg, ECEC1864_RS21570